De Novo Triacylglycerol Biosynthesis TG(10:0/10:0/a-15:0) (SMP0104845, PW105886)

Organism: Rattus norvegicus
Category: Metabolite Pathway / Metabolic

Description:
A triglyceride (TG, triacylglycerol, TAG, or triacylglyceride) is an ester derived from glycerol and three fatty acids. Triglycerides are the main constituents of body fat in humans and other animals, as well as vegetable fat. They are also present in the blood to enable the bidirectional transference of adipose fat and blood glucose from the liver, and are a major component of human skin oils (Wikipedia). De novo biosynthesis of triglycerides is also known as the phosphatidic acid pathway, and it is mainly associated with the liver and adipose tissue. All membrane-localized enzymes are coloured dark green in the image. First, dihydroxyacetone phosphate (or glycerone phosphate) from glycolysis is used by the cytosolic enzyme glycerol-3-phosphate dehydrogenase [NAD(+)] to synthesize sn-glycerol 3-phosphate. Second, the mitochondrial outer membrane enzyme glycerol-3-phosphate acyltransferase esterifies an acyl-group to the sn-1 position of sn-glycerol 3-phosphate to form 1-acyl-sn-glycerol 3-phosphate (lysophosphatidic acid or LPA). The next three steps are localized to the endoplasmic reticulum membrane. The enzyme 1-acyl-sn-glycerol-3-phosphate acyltransferase converts LPA into phosphatidic acid (1,2-diacyl-sn-glycerol 3-phosphate) by esterifying an acyl-group to the sn-2 position of the glycerol backbone. Next, magnesium-dependent phosphatidate phosphatase catalyzes the conversion of phosphatidic acid into diacylglycerol. Last, the enzyme diacylglycerol O-acyltransferase synthesizes triacylglycerol from diacylglycerol and a fatty acyl-CoA.

Reactions:
1. NADH + Dihydroxyacetone phosphate + Hydrogen Ion => NAD + Glycerol 3-phosphate; catalysed by Glycerol-3-phosphate dehydrogenase [NAD(+)], cytoplasmic (Gpd1l)
2. Decanoyl-CoA + Glycerol 3-phosphate => Coenzyme A + LPA(10:0/0:0); catalysed by Glycerol-3-phosphate acyltransferase 2, mitochondrial (Gpat2)
3. Transport: LPA(10:0/0:0) [Mitochondrial Outer Membrane] => LPA(10:0/0:0) [Endoplasmic Reticulum Membrane]
4. LPA(10:0/0:0) + Decanoyl-CoA => Coenzyme A + PA(10:0/10:0); catalysed by 1-acylglycerol-3-phosphate O-acyltransferase 1
5. Water + PA(10:0/10:0) => DG(10:0/10:0/0:0) + Phosphate; catalysed by Lipin 2
6. DG(10:0/10:0/0:0) + Anteisopentadecanoyl-CoA => Coenzyme A + TG(10:0/10:0/a-15:0); catalysed by Diacylglycerol O-acyltransferase (Dgat1)

Linked pathways:
Glycolysis via Dihydroxyacetone phosphate

Proteins:
Glycerol-3-phosphate dehydrogenase [NAD(+)] (Gpd1l, D3ZAP9); Glycerol-3-phosphate acyltransferase 2, mitochondrial (Gpat2, D3ZI76); 1-acylglycerol-3-phosphate O-acyltransferase 1; Lipin 2; Diacylglycerol O-acyltransferase 1 (Dgat1, Q9ERM3)

Metabolites:
Anteisopentadecanoyl-CoA; Coenzyme A; DG(10:0/10:0/0:0); Decanoyl-CoA; Dihydroxyacetone phosphate; Glycerol 3-phosphate; Hydrogen Ion; LPA(10:0/0:0); NAD; NADH; PA(10:0/10:0); Phosphate; TG(10:0/10:0/a-15:0); Water

References:
PMID 15057822, PMID 22673903